Exchange and demand reactions in an organism or community that the file does not name
Subsystem of ST31246_grampos_2022gapclosed (jeremymchacon/comets_protocols), a genome-scale metabolic model of an organism or community that the file does not name. It holds 259 reactions.

Boundary reactions, extracellular space, leaves the system: (S)-Propane-1,2-diol; D-Glucose; 2',3'-Cyclic AMP; 2',3'-Cyclic CMP; 2',3'-Cyclic GMP; 2',3'-Cyclic UMP; 2 Hydroxymethyl phenol; 2-Phosphoglycolate; L-Leucine; 3'-AMP; 3'-cmp; 3'-GMP; 3 Hydroxyphenylacetic acid; 3-Methylbutanoic acid; 3'-UMP; 4-Hydroxybenzaldehyde; 4-Hydroxy-benzyl alcohol; 4-Hydroxybenzoate; L-Alanine; Dextrin; Starch; L-Arabinose; Alpha-L-Arabinan (3 subunits); L Arabinitol; 4-Aminobutanoate; Acetaldehyde; N-Acetyl-D-glucosamine; Acetate; Choline; N-Acetyl-D-mannosamine; O-Acetyl-L-serine; R Acetoin; Acetyl-cystine-bimane; Inosine; Adenine; Acetamide; Agmatine; L-Malate; D-Alanyl-D-alanine; L-Asparagine; D-Alanine; L-Glutamine; L-Serine; L-Threonine; L-Arginine; Allantoin; AMP; Cys-Gly; Maltose; Maltotriose; N-Acetyl-D-glucosamine(anhydrous)N-Acetylmuramic acid; D Arabinose; Arbutin; L-Lysine; Ornithine; L-Aspartate; Arsenite; Arsenate; L-Proline; Beta-Alanine; Cellobiose; Methanol; Alpha Methyl D glucoside; Beta Methylglucoside; Bimane; Butanesulfonate; Butanesulfonate; Butyrate (n-C4:0); Benzoate; Cellulose (n=4 repeating units); N,N'-diacetylchitobiose; Citrate; Succinate; Formate; Oxalate; CMP; P-Cresol; L-Carnitine; Cytosine; Crotonobetaine; Cu+; L-Glutamate; Diacetyl; Deoxyadenosine; DAMP; Decanoate (n-C10:0); DCMP; Deoxycytidine; 2-Dehydro-3-deoxy-D-gluconate; DGMP; Deoxyguanosine; Dihydroxyacetone; Deoxyribose; DTMP; Celluose (n=500 repeating units, beta-1,4 glc); D-Galacturonate; Ethanesulfonate; Ethanesulfonate; Ethanol; H2; Enterochelin; D-Fructose; Fumarate; Sn-Glycero-3-phosphocholine; Sn-Glycero-3-phosphoethanolamine; D-Galactose; L-Galactonate; Galactomannan(n=4 repeat units mannose, alpha-1,4 man); Galactomannan(n=6 repeat units mannose, alpha-1,4 man); Galactitol; D-Glucosamine; Reduced glutathione; D-Gluconate; Glucomannan (n=4 repeat units, glc beta-1,4 man); Glucomannan (n=600 repeat units, glc beta-1,4 man); Glucomannan (n=6 repeat units, glc beta-1,4 man); D Gluconate; D-Glucarate; D-Glucuronate; Beta-1,3/1,4-glucan (Barley, n=1500, Glc beta1->3,4 Glc); Beta-1,3/1,4-glucan (Barley, n=6, Glc beta1->3,4 Glc); Beta-1,3/1,4-glucan (Barley, n=4, Glc beta1->3,4 Glc); Glycerol 3-phosphate; D-Glyceraldehyde; Glycine betaine; Glycolate; Glycerol; GMP; Guanine; Hydrogen sulfide; 3-hydroxycinnamic acid; Protoheme; Hexanesulfonate; L-Histidine; 4-Hydroxyphenylacetate; 3-(3-hydroxy-phenyl)propionate; Hydroquinone; Hypoxanthine; Taurine; Isocitrate; L-Isoleucine; IMP; Myo-Inositol; Isethionic acid; Isethionate; Alpha L Arabinan; Lactose; L-Cysteate; L-Lactate; Laminaribiose.

Boundary reactions, extracellular space, leaves the system: Laminarin (n=30 repeat units, beta -1,3 glc); D-Malate; Maltoheptaose; Maltohexaose; Maltopentaose; Maltotetraose; D-Mannose; Mannotetraose; Two linked disacharide pentapeptide murein units (uncrosslinked, middle of chain); Two disacharide linked murein units, pentapeptide crosslinked tetrapeptide (A2pm->D-ala) (middle of chain); Two disacharide linked murein units, pentapeptide corsslinked tripeptide (A2pm->A2pm) (middle of chain); Three linked disacharide pentapeptide murein units (uncrosslinked, middle of chain); Three disacharide linked murein units (pentapeptide crosslinked tetrapeptide (A2pm->D-ala) tetrapeptide corsslinked tetrapeptide (A2pm->D-ala)) (middle of chain); Two disacharide linked murein units, tetrapeptide corsslinked tetrapeptide (A2pm->D-ala) (middle of chain); Three disacharide linked murein units (tetrapeptide crosslinked tetrapeptide (A2pm->D-ala) & tetrapeptide corsslinked tetrapeptide (A2pm->D-ala)) (middle of chain); Two linked disacharide pentapeptide and tetrapeptide murein units (uncrosslinked, middle of chain); Two linked disacharide tetrapeptide murein units (uncrosslinked, middle of chain); Two linked disacharide tetrapeptide and tripeptide murein units (uncrosslinked, middle of chain); Two linked disacharide pentapeptide and tripeptide murein units (uncrosslinked, middle of chain); Melibiose; L-Methionine; L Methionine S oxide; L methionine R oxide; Undecaprenyl-diphospho-N-acetylmuramoyl-(N-acetylglucosamine)-L-ala-D-glu-meso-2,6-diaminopimeloyl-D-ala-D-ala; Undecaprenyl diphosphate; Methanesulfonate; M-Xylene; NMN; Nitrite; UMP; N Ribosylnicotinamide C11H15N2O5; Nitrate; Nitric oxide; Oxaloacetate; Octanoate (n-C8:0); Orotate; Phenylacetic acid; Phthiocerol dimycocerosate A (Mtb); (R)-Pantothenate; Propionate (n-C3:0); Phenol phthiocerol dimycocerosate (Mtb); L-Prolinylglycine; Putrescine; Pyruvate; Urate; L-Valine; Raffinose; Spermidine; Urea; D-Ribose; L-Rhamnose; Salmochelin-S4-Fe-III; Salmochelin-S4; Salicin; D-Sorbitol; Shikimate; Sulfite; Sulfur; Sucrose; Sulfoacetate; Sulfoacetate; D-tartrate; L-tartrate; Thiamin; Thymidine; Toluene; Trehalose; Thiosulfate; Uracil; Vanillin; Xanthine; Xanthosine 5'-phosphate; Xanthosine; Xylan (12 backbone units, 3 glcur side chain); Xylan (4 backbone units, 1 glcur side chain); Xylan (8 backbone units, 2 glcur side chain); Xylotriose; D-Xylose; Xylobiose; Glycogen; L-Fucose; D-Mannitol; Palatinose; D-Tagatose; Adenosine; D-Glucose 6-phosphate.

Boundary reactions, extracellular space, both ways: H2O; H+; Chloride; Phosphate; Ammonium; Fe3+; Potassium; Calcium; Magnesium; Mn2+; Co2+; Zinc; CO2; Cu2+; O2; Fe2+; Molybdate; Sulfate.

Boundary reactions, cytosol, leaves the system: 4-Hydroxy-benzyl alcohol; 5'-deoxyribose; Bis-molybdopterin guanine dinucleotide; Lipoate (protein bound); Siroheme.